KBase model GCF_000196435.1: Pentose phosphate pathway
Organism: Bartonella tribocorum CIP 105476
9 reactions and 9 genes.
The model file names no subsystems; reactions are grouped by the subsystem or pathway that their identifiers have in BiGG, VMH, KEGG or MetaCyc, so a group may be only a fragment of its pathway.

- NADP + beta-D-Glucose 6-phosphate ⇌ NADPH + H+ + 6-phospho-D-glucono-1-5-lactone in the cytosol. beta-D-Glucose-6-phosphate:NADP+ 1-oxoreductase (EC 1.1.1.49), encoded by BTR_RS02860. KEGG R02736.
- H2O + 6-phospho-D-glucono-1-5-lactone → H+ + 6-Phospho-D-gluconate in the cytosol. 6-Phospho-D-glucono-1,5-lactone lactonohydrolase (EC 3.1.1.31), encoded by BTR_RS02865. KEGG R02035.
- 6-Phospho-D-gluconate → H2O + 2-Keto-3-deoxy-6-phosphogluconate in the cytosol. 6-Phospho-D-gluconate hydro-lyase(2-dehydro-3-deoxy-6-phospho-D-gluconate-forming) (EC 4.2.1.12), encoded by BTR_RS02870. KEGG R02036.
- 2-Keto-3-deoxy-6-phosphogluconate ⇌ Pyruvate + Glyceraldehyde3-phosphate in the cytosol. 2-dehydro-3-deoxy-D-gluconate-6-phosphate D-glyceraldehyde-3-phosphate-lyase (EC 4.1.2.-, 4.1.2.14), encoded by BTR_RS08285. KEGG R05605.
- Glyceraldehyde3-phosphate + Sedoheptulose7-phosphate ⇌ D-fructose-6-phosphate + D-Erythrose4-phosphate in the cytosol. sedoheptulose-7-phosphate:D-glyceraldehyde-3-phosphate glyceronetransferase (EC 2.2.1.2), encoded by BTR_RS10915. KEGG R08575.
- Glyceraldehyde3-phosphate + Sedoheptulose7-phosphate ⇌ ribose-5-phosphate + D-Xylulose5-phosphate in the cytosol. Sedoheptulose-7-phosphate:D-glyceraldehyde-3-phosphate glycolaldehyde transferase (EC 2.2.1.1), encoded by BTR_RS10695. KEGG R01641.
- ribose-5-phosphate ⇌ D-Ribulose5-phosphate in the cytosol. D-ribose-5-phosphate aldose-ketose-isomerase (EC 5.3.1.6), encoded by BTR_RS04420. KEGG R01056.
- D-Ribulose5-phosphate ⇌ D-Xylulose5-phosphate in the cytosol. D-Ribulose-5-phosphate 3-epimerase (EC 5.1.3.1), encoded by BTR_RS06445. KEGG R01529.
- ATP + ribose-5-phosphate ⇌ AMP + H+ + PRPP in the cytosol. ATP:D-ribose-5-phosphate diphosphotransferase (EC 2.7.6.1), encoded by BTR_RS03485. KEGG R01049.